One subsystem of AGORA2 Escherichia coli P0298942 3, a genome-scale metabolic model of Escherichia coli P0298942 3, version 2.01: 1155 reactions (part 1 of 5).

1. 1,5-Diaminopentane diffusion extracellular to periplasm
   1,5-Diaminopentane [extracellular space] <=> 1,5-Diaminopentane [periplasm]

2. Lysine/Cadaverine antiporter, periplasmatic
   1,5-Diaminopentane [cytosol] + H+ [periplasm] + L-lysine [periplasm] <=> 1,5-Diaminopentane [periplasm] + H+ [cytosol] + L-lysine [cytosol]

3. L-lysine reversible transport via proton symport, periplasmatic
   H+ [periplasm] + L-lysine [periplasm] <=> H+ [cytosol] + L-lysine [cytosol]

4. L-lysine transport out via proton antiport (cytoplasm to extracellular), periplasmatic
   H+ [periplasm] + L-lysine [cytosol] => H+ [cytosol] + L-lysine [periplasm]

5. L-lysine diffusion extracellular to periplasm
   L-lysine [extracellular space] <=> L-lysine [periplasm]

6. 1,5-Diaminopentane (cadaverine) export, periplasmatic
   1,5-Diaminopentane [cytosol] => 1,5-Diaminopentane [periplasm]

7. 1-hydroxy S-ibuprofen-glucuronide diffusion extracellular to periplasm
   1-hydroxy S-ibuprofen-glucuronide [extracellular space] <=> 1-hydroxy S-ibuprofen-glucuronide [periplasm]

8. Glucuronate transport in via proton symport (in),1-hydroxy S-ibuprofen-glucuronide, periplasmatic
   1-hydroxy S-ibuprofen-glucuronide [periplasm] + H+ [periplasm] => 1-hydroxy S-ibuprofen-glucuronide [cytosol] + H+ [cytosol]

9. beta-glucuronidase reaction product export,1-hydroxy S-ibuprofen, periplasmatic
   1-hydroxy S-ibuprofen [cytosol] => 1-hydroxy S-ibuprofen [periplasm]

10. 1-hydroxy S-ibuprofen diffusion extracellular to periplasm
   1-hydroxy S-ibuprofen [extracellular space] <=> 1-hydroxy S-ibuprofen [periplasm]

11. 1-OH-midazolam-glucuronide diffusion extracellular to periplasm
   1-OH-midazolam-glucuronide [extracellular space] <=> 1-OH-midazolam-glucuronide [periplasm]

12. Glucuronate transport in via proton symport 1-OH-midazolam-glucuronide, periplasmatic
   1-OH-midazolam-glucuronide [periplasm] + H+ [periplasm] => 1-OH-midazolam-glucuronide [cytosol] + H+ [cytosol]

13. beta-glucuronidase reaction product export 1-OH-midazolam, periplasmatic
   1-OH-midazolam [cytosol] => 1-OH-midazolam [periplasm]

14. 1-OH-midazolam diffusion extracellular to periplasm
   1-OH-midazolam [extracellular space] <=> 1-OH-midazolam [periplasm]

15. 2-Dehydro-3-deoxy-D-gluconate diffusion extracellular to periplasm
   2-Dehydro-3-deoxy-D-gluconate [extracellular space] <=> 2-Dehydro-3-deoxy-D-gluconate [periplasm]

16. 2-dehydro-3-deoxy-D-gluconate transport via proton symport, reversible, periplasmatic
   2-Dehydro-3-deoxy-D-gluconate [periplasm] + H+ [periplasm] <=> 2-Dehydro-3-deoxy-D-gluconate [cytosol] + H+ [cytosol]

17. 2-Demethylmenaquinone 8 diffusion extracellular to periplasm
   2-Demethylmenaquinone 8 [extracellular space] <=> 2-Demethylmenaquinone 8 [periplasm]

18. 2-Demethylmenaquinone 8 uptake via ABC transporter, periplasmatic
   2-Demethylmenaquinone 8 [periplasm] + ATP [cytosol] + H2O [cytosol] => 2-Demethylmenaquinone 8 [cytosol] + ADP [cytosol] + H+ [cytosol] + phosphate [cytosol]

19. 2-hydroxy-atorvastatin-acyl-glucuronide diffusion extracellular to periplasm
   2-hydroxy-atorvastatin-acyl-glucuronide [extracellular space] <=> 2-hydroxy-atorvastatin-acyl-glucuronide [periplasm]

20. Glucuronate transport in via proton symport 2-hydroxy-atorvastatin-acyl-glucuronide, periplasmatic
   2-hydroxy-atorvastatin-acyl-glucuronide [periplasm] + H+ [periplasm] => 2-hydroxy-atorvastatin-acyl-glucuronide [cytosol] + H+ [cytosol]

21. beta-glucuronidase reaction product export 2-hydroxy-atorvastatin-acid / ortho-hydroxy-atorvastatin acid, periplasmatic
   2-hydroxy-atorvastatin-acid / ortho-hydroxy-atorvastatin acid [cytosol] => 2-hydroxy-atorvastatin-acid / ortho-hydroxy-atorvastatin acid [periplasm]

22. 2-hydroxy-atorvastatin-acid / ortho-hydroxy-atorvastatin acid diffusion extracellular to periplasm
   2-hydroxy-atorvastatin-acid / ortho-hydroxy-atorvastatin acid [extracellular space] <=> 2-hydroxy-atorvastatin-acid / ortho-hydroxy-atorvastatin acid [periplasm]

23. 2-hydroxy-atorvastatin-lactone-glucuronide diffusion extracellular to periplasm
   2-hydroxy-atorvastatin-lactone-glucuronide [extracellular space] <=> 2-hydroxy-atorvastatin-lactone-glucuronide [periplasm]

24. Glucuronate transport in via proton symport 2-hydroxy-atorvastatin-lactone-glucuronide, periplasmatic
   2-hydroxy-atorvastatin-lactone-glucuronide [periplasm] + H+ [periplasm] => 2-hydroxy-atorvastatin-lactone-glucuronide [cytosol] + H+ [cytosol]

25. beta-glucuronidase reaction product export 2-hydroxy-atorvastatin-lactone / ortho-hydroxy-atorvastatin lactone, periplasmatic
   2-hydroxy-atorvastatin-lactone / ortho-hydroxy-atorvastatin lactone [cytosol] => 2-hydroxy-atorvastatin-lactone / ortho-hydroxy-atorvastatin lactone [periplasm]

26. 2-hydroxy-atorvastatin-lactone / ortho-hydroxy-atorvastatin lactone diffusion extracellular to periplasm
   2-hydroxy-atorvastatin-lactone / ortho-hydroxy-atorvastatin lactone [extracellular space] <=> 2-hydroxy-atorvastatin-lactone / ortho-hydroxy-atorvastatin lactone [periplasm]

27. 2-hydroxy S-ibuprofen-glucuronide diffusion extracellular to periplasm
   2-hydroxy S-ibuprofen-glucuronide [extracellular space] <=> 2-hydroxy S-ibuprofen-glucuronide [periplasm]

28. Glucuronate transport in via proton symport (in),2-hydroxy S-ibuprofen-glucuronide, periplasmatic
   2-hydroxy S-ibuprofen-glucuronide [periplasm] + H+ [periplasm] => 2-hydroxy S-ibuprofen-glucuronide [cytosol] + H+ [cytosol]

29. beta-glucuronidase reaction product export,2-hydroxy-S-ibuprofen, periplasmatic
   2-hydroxy-S-ibuprofen [cytosol] => 2-hydroxy-S-ibuprofen [periplasm]

30. 2-hydroxy-S-ibuprofen diffusion extracellular to periplasm
   2-hydroxy-S-ibuprofen [extracellular space] <=> 2-hydroxy-S-ibuprofen [periplasm]

31. 2-Hydroxyphenylacetate diffusion extracellular to periplasm
   2-Hydroxyphenylacetate [extracellular space] <=> 2-Hydroxyphenylacetate [periplasm]

32. 2-Hydroxyphenylacetate transport in via proton symport reversible, periplasmatic
   2-Hydroxyphenylacetate [periplasm] + H+ [periplasm] <=> 2-Hydroxyphenylacetate [cytosol] + H+ [cytosol]

33. 2-Oxobutanoate diffusion extracellular to periplasm
   2-Oxobutanoate [extracellular space] <=> 2-Oxobutanoate [periplasm]

34. 2-Oxobutanoate transport via proton symport, reversible, periplasmatic
   2-Oxobutanoate [periplasm] + H+ [periplasm] <=> 2-Oxobutanoate [cytosol] + H+ [cytosol]

35. 2-Hydroxy Carbamazepine Glucuronide diffusion extracellular to periplasm
   2-Hydroxy Carbamazepine Glucuronide [extracellular space] <=> 2-Hydroxy Carbamazepine Glucuronide [periplasm]

36. Glucuronate transport in via proton symport 2-Hydroxy Carbamazepine Glucuronide, periplasmatic
   2-Hydroxy Carbamazepine Glucuronide [periplasm] + H+ [periplasm] => 2-Hydroxy Carbamazepine Glucuronide [cytosol] + H+ [cytosol]

37. beta-glucuronidase reaction product export 2-Hydroxycarbamazepine, periplasmatic
   2-Hydroxycarbamazepine [cytosol] => 2-Hydroxycarbamazepine [periplasm]

38. 2-Hydroxycarbamazepine diffusion extracellular to periplasm
   2-Hydroxycarbamazepine [extracellular space] <=> 2-Hydroxycarbamazepine [periplasm]

39. 2-Hydroxymetronidazole Glucuronide diffusion extracellular to periplasm
   2-Hydroxymetronidazole Glucuronide [extracellular space] <=> 2-Hydroxymetronidazole Glucuronide [periplasm]

40. Glucuronate transport in via proton symport 2-Hydroxymetronidazole Glucuronide, periplasmatic
   2-Hydroxymetronidazole Glucuronide [periplasm] + H+ [periplasm] => 2-Hydroxymetronidazole Glucuronide [cytosol] + H+ [cytosol]

41. beta-glucuronidase reaction product export 2-Hydroxymetronidazole, periplasmatic
   2-Hydroxymetronidazole [cytosol] => 2-Hydroxymetronidazole [periplasm]

42. 2-Hydroxymetronidazole diffusion extracellular to periplasm
   2-Hydroxymetronidazole [extracellular space] <=> 2-Hydroxymetronidazole [periplasm]

43. (3,4-dihydroxyphenyl)acetate diffusion extracellular to periplasm
   (3,4-dihydroxyphenyl)acetate [extracellular space] <=> (3,4-dihydroxyphenyl)acetate [periplasm]

44. (3,4-dihydroxyphenyl)acetate transport in via proton symport reversible, periplasmatic
   (3,4-dihydroxyphenyl)acetate [periplasm] + H+ [periplasm] <=> (3,4-dihydroxyphenyl)acetate [cytosol] + H+ [cytosol]

45. L-dopa diffusion extracellular to periplasm
   L-dopa [extracellular space] <=> L-dopa [periplasm]

46. L-Dopa/Dopamine antiport, periplasmatic
   L-dopa [periplasm] + Dopamine [cytosol] <=> L-dopa [cytosol] + Dopamine [periplasm]

47. Dopamine diffusion extracellular to periplasm
   Dopamine [extracellular space] <=> Dopamine [periplasm]

48. 3-hydroxy S-ibuprofen-glucuronide diffusion extracellular to periplasm
   3-hydroxy S-ibuprofen-glucuronide [extracellular space] <=> 3-hydroxy S-ibuprofen-glucuronide [periplasm]

49. Glucuronate transport in via proton symport (in),3-hydroxy S-ibuprofen-glucuronide, periplasmatic
   3-hydroxy S-ibuprofen-glucuronide [periplasm] + H+ [periplasm] => 3-hydroxy S-ibuprofen-glucuronide [cytosol] + H+ [cytosol]

50. beta-glucuronidase reaction product export,3-hydroxy S-ibuprofen, periplasmatic
   3-hydroxy S-ibuprofen [cytosol] => 3-hydroxy S-ibuprofen [periplasm]

51. 3-hydroxy S-ibuprofen diffusion extracellular to periplasm
   3-hydroxy S-ibuprofen [extracellular space] <=> 3-hydroxy S-ibuprofen [periplasm]

52. 3-Hydroxyphenylacetate diffusion extracellular to periplasm
   3-Hydroxyphenylacetate [extracellular space] <=> 3-Hydroxyphenylacetate [periplasm]

53. 3-Hydroxyphenylacetate transport in via proton symport reversible, periplasmatic
   3-Hydroxyphenylacetate [periplasm] + H+ [periplasm] <=> 3-Hydroxyphenylacetate [cytosol] + H+ [cytosol]

54. beta-glucuronidase reaction product export 3-methoxy-acetaminophen, periplasmatic
   3-methoxy-acetaminophen [cytosol] => 3-methoxy-acetaminophen [periplasm]

55. 3-methoxy-acetaminophen diffusion extracellular to periplasm
   3-methoxy-acetaminophen [extracellular space] <=> 3-methoxy-acetaminophen [periplasm]

56. 3-Hydroxy Carbamazepine Glucuronide diffusion extracellular to periplasm
   3-Hydroxy Carbamazepine Glucuronide [extracellular space] <=> 3-Hydroxy Carbamazepine Glucuronide [periplasm]

57. Glucuronate transport in via proton symport 3-Hydroxy Carbamazepine Glucuronide, periplasmatic
   3-Hydroxy Carbamazepine Glucuronide [periplasm] + H+ [periplasm] => 3-Hydroxy Carbamazepine Glucuronide [cytosol] + H+ [cytosol]

58. beta-glucuronidase reaction product export 3-Hydroxycarbamazepine, periplasmatic
   3-Hydroxycarbamazepine [cytosol] => 3-Hydroxycarbamazepine [periplasm]

59. 3-Hydroxycarbamazepine diffusion extracellular to periplasm
   3-Hydroxycarbamazepine [extracellular space] <=> 3-Hydroxycarbamazepine [periplasm]

60. 3-Hydroxydesloratadine Glucuronide diffusion extracellular to periplasm
   3-Hydroxydesloratadine Glucuronide [extracellular space] <=> 3-Hydroxydesloratadine Glucuronide [periplasm]

61. Glucuronate transport in via proton symport 3-Hydroxydesloratadine Glucuronide, periplasmatic
   3-Hydroxydesloratadine Glucuronide [periplasm] + H+ [periplasm] => 3-Hydroxydesloratadine Glucuronide [cytosol] + H+ [cytosol]

62. beta-glucuronidase reaction product export 3-Hydroxydesloratadine, periplasmatic
   3-Hydroxydesloratadine [cytosol] => 3-Hydroxydesloratadine [periplasm]

63. 3-Hydroxydesloratadine diffusion extracellular to periplasm
   3-Hydroxydesloratadine [extracellular space] <=> 3-Hydroxydesloratadine [periplasm]

64. 3-Hydroxy N-Desethylamiodarone Glucuronide (3-Hydroxy_MDEA_Glc) (M15) diffusion extracellular to periplasm
   3-Hydroxy N-Desethylamiodarone Glucuronide (3-Hydroxy_MDEA_Glc) (M15) [extracellular space] <=> 3-Hydroxy N-Desethylamiodarone Glucuronide (3-Hydroxy_MDEA_Glc) (M15) [periplasm]

65. Glucuronate transport in via proton symport 3-Hydroxy N-Desethylamiodarone Glucuronide (3-Hydroxy_MDEA_Glc) (M15), periplasmatic
   3-Hydroxy N-Desethylamiodarone Glucuronide (3-Hydroxy_MDEA_Glc) (M15) [periplasm] + H+ [periplasm] => 3-Hydroxy N-Desethylamiodarone Glucuronide (3-Hydroxy_MDEA_Glc) (M15) [cytosol] + H+ [cytosol]

66. beta-glucuronidase reaction product export 3-Hydroxy N-Desethylamiodarone (3-Hydroxy_MDEA) (M8), periplasmatic
   3-Hydroxy N-Desethylamiodarone (3-Hydroxy_MDEA) (M8) [cytosol] => 3-Hydroxy N-Desethylamiodarone (3-Hydroxy_MDEA) (M8) [periplasm]

67. 3-Hydroxy N-Desethylamiodarone (3-Hydroxy_MDEA) (M8) diffusion extracellular to periplasm
   3-Hydroxy N-Desethylamiodarone (3-Hydroxy_MDEA) (M8) [extracellular space] <=> 3-Hydroxy N-Desethylamiodarone (3-Hydroxy_MDEA) (M8) [periplasm]

68. 3-Hydroxymorphinan O-Glucuronide diffusion extracellular to periplasm
   3-Hydroxymorphinan O-Glucuronide [extracellular space] <=> 3-Hydroxymorphinan O-Glucuronide [periplasm]

69. Glucuronate transport in via proton symport 3-Hydroxymorphinan O-Glucuronide, periplasmatic
   3-Hydroxymorphinan O-Glucuronide [periplasm] + H+ [periplasm] => 3-Hydroxymorphinan O-Glucuronide [cytosol] + H+ [cytosol]

70. beta-glucuronidase reaction product export 3-Hydroxymorphinan, periplasmatic
   3-Hydroxymorphinan [cytosol] => 3-Hydroxymorphinan [periplasm]

71. 3-Hydroxymorphinan diffusion extracellular to periplasm
   3-Hydroxymorphinan [extracellular space] <=> 3-Hydroxymorphinan [periplasm]

72. 4-Aminobutanoate diffusion extracellular to periplasm
   4-Aminobutanoate [extracellular space] <=> 4-Aminobutanoate [periplasm]

73. 4-aminobutyrate reversible transport in via proton symport, irreversible, periplasmatic
   4-Aminobutanoate [periplasm] + H+ [periplasm] => 4-Aminobutanoate [cytosol] + H+ [cytosol]

74. 4-aminobutyrate/glutamate antiport, periplasmatic
   4-Aminobutanoate [cytosol] + L-glutamate [periplasm] <=> 4-Aminobutanoate [periplasm] + L-glutamate [cytosol]

75. 4-Aminobenzoate diffusion extracellular to periplasm
   4-Aminobenzoate [extracellular space] <=> 4-Aminobenzoate [periplasm]

76. 4-aminobenzoic acid transport via proton symport, periplasmatic
   4-Aminobenzoate [periplasm] + H+ [periplasm] => 4-Aminobenzoate [cytosol] + H+ [cytosol]

77. 4-Dehydroxytempol 1-O-Glucuronide diffusion extracellular to periplasm
   4-Dehydroxytempol 1-O-Glucuronide [extracellular space] <=> 4-Dehydroxytempol 1-O-Glucuronide [periplasm]

78. Glucuronate transport in via proton symport 4-Dehydroxytempol 1-O-Glucuronide, periplasmatic
   4-Dehydroxytempol 1-O-Glucuronide [periplasm] + H+ [periplasm] => 4-Dehydroxytempol 1-O-Glucuronide [cytosol] + H+ [cytosol]

79. beta-glucuronidase reaction product export 4-Dehydroxytempol, periplasmatic
   4-Dehydroxytempol [cytosol] => 4-Dehydroxytempol [periplasm]

80. 4-Dehydroxytempol diffusion extracellular to periplasm
   4-Dehydroxytempol [extracellular space] <=> 4-Dehydroxytempol [periplasm]

81. 4-OH-midazolam-glucuronide diffusion extracellular to periplasm
   4-OH-midazolam-glucuronide [extracellular space] <=> 4-OH-midazolam-glucuronide [periplasm]

82. Glucuronate transport in via proton symport 4-OH-midazolam-glucuronide, periplasmatic
   4-OH-midazolam-glucuronide [periplasm] + H+ [periplasm] => 4-OH-midazolam-glucuronide [cytosol] + H+ [cytosol]

83. beta-glucuronidase reaction product export 4-OH-midazolam, periplasmatic
   4-OH-midazolam [cytosol] => 4-OH-midazolam [periplasm]

84. 4-OH-midazolam diffusion extracellular to periplasm
   4-OH-midazolam [extracellular space] <=> 4-OH-midazolam [periplasm]

85. 4-Hydroxydiclofenac Glucuronide diffusion extracellular to periplasm
   4-Hydroxydiclofenac Glucuronide [extracellular space] <=> 4-Hydroxydiclofenac Glucuronide [periplasm]

86. Glucuronate transport in via proton symport 4-Hydroxydiclofenac Glucuronide, periplasmatic
   4-Hydroxydiclofenac Glucuronide [periplasm] + H+ [periplasm] => 4-Hydroxydiclofenac Glucuronide [cytosol] + H+ [cytosol]

87. beta-glucuronidase reaction product export 4-Hydroxydiclofenac, periplasmatic
   4-Hydroxydiclofenac [cytosol] => 4-Hydroxydiclofenac [periplasm]

88. 4-Hydroxydiclofenac diffusion extracellular to periplasm
   4-Hydroxydiclofenac [extracellular space] <=> 4-Hydroxydiclofenac [periplasm]

89. 4-Hydroxybenzyl Ketoprofen Glucuronide diffusion extracellular to periplasm
   4-Hydroxybenzyl Ketoprofen Glucuronide [extracellular space] <=> 4-Hydroxybenzyl Ketoprofen Glucuronide [periplasm]

90. Glucuronate transport in via proton symport 4-Hydroxybenzyl Ketoprofen Glucuronide, periplasmatic
   4-Hydroxybenzyl Ketoprofen Glucuronide [periplasm] + H+ [periplasm] => 4-Hydroxybenzyl Ketoprofen Glucuronide [cytosol] + H+ [cytosol]

91. beta-glucuronidase reaction product export 4-Hydroxybenzyl Ketoprofen, periplasmatic
   4-Hydroxybenzyl Ketoprofen [cytosol] => 4-Hydroxybenzyl Ketoprofen [periplasm]

92. 4-Hydroxybenzyl Ketoprofen diffusion extracellular to periplasm
   4-Hydroxybenzyl Ketoprofen [extracellular space] <=> 4-Hydroxybenzyl Ketoprofen [periplasm]

93. 4-Hydroxy Levamisole Glucuronide diffusion extracellular to periplasm
   4-Hydroxy Levamisole Glucuronide [extracellular space] <=> 4-Hydroxy Levamisole Glucuronide [periplasm]

94. Glucuronate transport in via proton symport 4-Hydroxy Levamisole Glucuronide, periplasmatic
   4-Hydroxy Levamisole Glucuronide [periplasm] + H+ [periplasm] => 4-Hydroxy Levamisole Glucuronide [cytosol] + H+ [cytosol]

95. beta-glucuronidase reaction product export 4-Hydroxy Levamisole (M1), periplasmatic
   4-Hydroxy Levamisole (M1) [cytosol] => 4-Hydroxy Levamisole (M1) [periplasm]

96. 4-Hydroxy Levamisole (M1) diffusion extracellular to periplasm
   4-Hydroxy Levamisole (M1) [extracellular space] <=> 4-Hydroxy Levamisole (M1) [periplasm]

97. 4-Hydroxymethamphetamine Glucuronide diffusion extracellular to periplasm
   4-Hydroxymethamphetamine Glucuronide [extracellular space] <=> 4-Hydroxymethamphetamine Glucuronide [periplasm]

98. Glucuronate transport in via proton symport 4-Hydroxymethamphetamine Glucuronide, periplasmatic
   4-Hydroxymethamphetamine Glucuronide [periplasm] + H+ [periplasm] => 4-Hydroxymethamphetamine Glucuronide [cytosol] + H+ [cytosol]

99. beta-glucuronidase reaction product export 4-Hydroxymethamphetamine, periplasmatic
   4-Hydroxymethamphetamine [cytosol] => 4-Hydroxymethamphetamine [periplasm]

100. 4-Hydroxymethamphetamine diffusion extracellular to periplasm
   4-Hydroxymethamphetamine [extracellular space] <=> 4-Hydroxymethamphetamine [periplasm]

101. 4-Hydroxypropranolol Glucuronide diffusion extracellular to periplasm
   4-Hydroxypropranolol Glucuronide [extracellular space] <=> 4-Hydroxypropranolol Glucuronide [periplasm]

102. Glucuronate transport in via proton symport 4-Hydroxypropranolol Glucuronide, periplasmatic
   4-Hydroxypropranolol Glucuronide [periplasm] + H+ [periplasm] => 4-Hydroxypropranolol Glucuronide [cytosol] + H+ [cytosol]

103. beta-glucuronidase reaction product export 4-Hydroxypropanolol, periplasmatic
   4-Hydroxypropanolol [cytosol] => 4-Hydroxypropanolol [periplasm]

104. 4-Hydroxypropanolol diffusion extracellular to periplasm
   4-Hydroxypropanolol [extracellular space] <=> 4-Hydroxypropanolol [periplasm]

105. 4-Hydroxy Triazolam Glucuronide diffusion extracellular to periplasm
   4-Hydroxy Triazolam Glucuronide [extracellular space] <=> 4-Hydroxy Triazolam Glucuronide [periplasm]

106. Glucuronate transport in via proton symport 4-Hydroxy Triazolam Glucuronide, periplasmatic
   4-Hydroxy Triazolam Glucuronide [periplasm] + H+ [periplasm] => 4-Hydroxy Triazolam Glucuronide [cytosol] + H+ [cytosol]

107. beta-glucuronidase reaction product export 4-Hydroxytriazolam, periplasmatic
   4-Hydroxytriazolam [cytosol] => 4-Hydroxytriazolam [periplasm]

108. 4-Hydroxytriazolam diffusion extracellular to periplasm
   4-Hydroxytriazolam [extracellular space] <=> 4-Hydroxytriazolam [periplasm]

109. 4-Hydroxyvoriconazole Glucuronide diffusion extracellular to periplasm
   4-Hydroxyvoriconazole Glucuronide [extracellular space] <=> 4-Hydroxyvoriconazole Glucuronide [periplasm]

110. Glucuronate transport in via proton symport 4-Hydroxyvoriconazole Glucuronide, periplasmatic
   4-Hydroxyvoriconazole Glucuronide [periplasm] + H+ [periplasm] => 4-Hydroxyvoriconazole Glucuronide [cytosol] + H+ [cytosol]

111. beta-glucuronidase reaction product export 4-Hydroxyvoriconazole, periplasmatic
   4-Hydroxyvoriconazole [cytosol] => 4-Hydroxyvoriconazole [periplasm]

112. 4-Hydroxyvoriconazole diffusion extracellular to periplasm
   4-Hydroxyvoriconazole [extracellular space] <=> 4-Hydroxyvoriconazole [periplasm]

113. 5-aminosalicylic acid (Mesalamine) diffusion extracellular to periplasm
   5-Aminosalicylic Acid (Mesalamine) [extracellular space] <=> 5-Aminosalicylic Acid (Mesalamine) [periplasm]

114. 5-aminosalicylic acid permease, periplasmatic
   5-Aminosalicylic Acid (Mesalamine) [periplasm] <=> 5-Aminosalicylic Acid (Mesalamine) [cytosol]

115. 5-Fluorouracil diffusion extracellular to periplasm
   5-Fluorouracil [extracellular space] <=> 5-Fluorouracil [periplasm]

116. 5-Fluorouracil transport via Faciliated Diffusion, periplasmatic
   5-Fluorouracil [periplasm] <=> 5-Fluorouracil [cytosol]

117. 5-Methyltetrahydrofolate diffusion extracellular to periplasm
   5-Methyltetrahydrofolate [extracellular space] <=> 5-Methyltetrahydrofolate [periplasm]

118. 5-hydroxy-fluvastatin-glucuronide diffusion extracellular to periplasm
   5-hydroxy-fluvastatin-glucuronide [extracellular space] <=> 5-hydroxy-fluvastatin-glucuronide [periplasm]

119. Glucuronate transport in via proton symport 5-hydroxy-fluvastatin-glucuronide, periplasmatic
   5-hydroxy-fluvastatin-glucuronide [periplasm] + H+ [periplasm] => 5-hydroxy-fluvastatin-glucuronide [cytosol] + H+ [cytosol]

120. beta-glucuronidase reaction product export 5-hydroxy-fluvastatin, periplasmatic
   5-hydroxy-fluvastatin [cytosol] => 5-hydroxy-fluvastatin [periplasm]

121. 5-hydroxy-fluvastatin diffusion extracellular to periplasm
   5-hydroxy-fluvastatin [extracellular space] <=> 5-hydroxy-fluvastatin [periplasm]

122. 5-Hydroxy-Sulfapyridine-O-Glucuronide diffusion extracellular to periplasm
   5-Hydroxy-Sulfapyridine-O-Glucuronide [extracellular space] <=> 5-Hydroxy-Sulfapyridine-O-Glucuronide [periplasm]

123. Glucuronate transport in via proton symport 5-Hydroxy-Sulfapyridine-O-Glucuronide, periplasmatic
   5-Hydroxy-Sulfapyridine-O-Glucuronide [periplasm] + H+ [periplasm] => 5-Hydroxy-Sulfapyridine-O-Glucuronide [cytosol] + H+ [cytosol]

124. beta-glucuronidase reaction product export 5-Hydroxy-Sulfapyridine, periplasmatic
   5-Hydroxy-Sulfapyridine [cytosol] => 5-Hydroxy-Sulfapyridine [periplasm]

125. 5-Hydroxy-Sulfapyridine diffusion extracellular to periplasm
   5-Hydroxy-Sulfapyridine [extracellular space] <=> 5-Hydroxy-Sulfapyridine [periplasm]

126. 6-beta-OH-gliclazide-glucuronide diffusion extracellular to periplasm
   6-beta-OH-gliclazide-glucuronide [extracellular space] <=> 6-beta-OH-gliclazide-glucuronide [periplasm]

127. Glucuronate transport in via proton symport 6-beta-OH-gliclazide-glucuronide, periplasmatic
   6-beta-OH-gliclazide-glucuronide [periplasm] + H+ [periplasm] => 6-beta-OH-gliclazide-glucuronide [cytosol] + H+ [cytosol]

128. beta-glucuronidase reaction product export 6-beta-OH-gliclazide, periplasmatic
   6-beta-OH-gliclazide [cytosol] => 6-beta-OH-gliclazide [periplasm]

129. 6-beta-OH-gliclazide diffusion extracellular to periplasm
   6-beta-OH-gliclazide [extracellular space] <=> 6-beta-OH-gliclazide [periplasm]

130. 6-hydroxy-fluvastatin-glucuronide diffusion extracellular to periplasm
   6-hydroxy-fluvastatin-glucuronide [extracellular space] <=> 6-hydroxy-fluvastatin-glucuronide [periplasm]

131. Glucuronate transport in via proton symport 6-hydroxy-fluvastatin-glucuronide, periplasmatic
   6-hydroxy-fluvastatin-glucuronide [periplasm] + H+ [periplasm] => 6-hydroxy-fluvastatin-glucuronide [cytosol] + H+ [cytosol]

132. beta-glucuronidase reaction product export 6-hydroxy-fluvastatin, periplasmatic
   6-hydroxy-fluvastatin [cytosol] => 6-hydroxy-fluvastatin [periplasm]

133. 6-hydroxy-fluvastatin diffusion extracellular to periplasm
   6-hydroxy-fluvastatin [extracellular space] <=> 6-hydroxy-fluvastatin [periplasm]

134. 7-Aminoclonazepam diffusion extracellular to periplasm
   7-Aminoclonazepam [extracellular space] <=> 7-Aminoclonazepam [periplasm]

135. 7-Aminoclonazepam transport, reversible, hypothetical reaction, periplasmatic
   7-Aminoclonazepam [periplasm] <=> 7-Aminoclonazepam [cytosol]

136. 7-beta-OH-gliclazide-glucuronide diffusion extracellular to periplasm
   7-beta-OH-gliclazide-glucuronide [extracellular space] <=> 7-beta-OH-gliclazide-glucuronide [periplasm]

137. Glucuronate transport in via proton symport (in),7-beta-OH-gliclazide-glucuronide, periplasmatic
   7-beta-OH-gliclazide-glucuronide [periplasm] + H+ [periplasm] => 7-beta-OH-gliclazide-glucuronide [cytosol] + H+ [cytosol]

138. beta-glucuronidase reaction product export,7-beta-OH-gliclazide, periplasmatic
   7-beta-OH-gliclazide [cytosol] => 7-beta-OH-gliclazide [periplasm]

139. 7-beta-OH-gliclazide diffusion extracellular to periplasm
   7-beta-OH-gliclazide [extracellular space] <=> 7-beta-OH-gliclazide [periplasm]

140. 7-Dehydrochenodeoxycholate diffusion extracellular to periplasm
   7-Dehydrochenodeoxycholate [extracellular space] <=> 7-Dehydrochenodeoxycholate [periplasm]

141. 3alpha,12alpha-Dihydroxy-7-oxo-5beta-cholanate diffusion extracellular to periplasm
   3alpha,12alpha-Dihydroxy-7-oxo-5beta-cholanate [extracellular space] <=> 3alpha,12alpha-Dihydroxy-7-oxo-5beta-cholanate [periplasm]

142. Bile acid transport, 7-Dehydrocholate, periplasmatic
   3alpha,12alpha-Dihydroxy-7-oxo-5beta-cholanate [periplasm] + H+ [periplasm] <=> 3alpha,12alpha-Dihydroxy-7-oxo-5beta-cholanate [cytosol] + H+ [cytosol]

143. 7-hydroxy-Efavirenz Glucuronide diffusion extracellular to periplasm
   7-hydroxy-Efavirenz Glucuronide [extracellular space] <=> 7-hydroxy-Efavirenz Glucuronide [periplasm]

144. Glucuronate transport in via proton symport 7-hydroxy-Efavirenz Glucuronide, periplasmatic
   7-hydroxy-Efavirenz Glucuronide [periplasm] + H+ [periplasm] => 7-hydroxy-Efavirenz Glucuronide [cytosol] + H+ [cytosol]

145. beta-glucuronidase reaction product export 7-hydroxy-Efavirenz, periplasmatic
   7-hydroxy-Efavirenz [cytosol] => 7-hydroxy-Efavirenz [periplasm]

146. 7-hydroxy-Efavirenz diffusion extracellular to periplasm
   7-hydroxy-Efavirenz [extracellular space] <=> 7-hydroxy-Efavirenz [periplasm]

147. 8,14-Dihydroxyefavirenz Glucuronide diffusion extracellular to periplasm
   8,14-Dihydroxyefavirenz Glucuronide [extracellular space] <=> 8,14-Dihydroxyefavirenz Glucuronide [periplasm]

148. Glucuronate transport in via proton symport 8 14-Dihydroxyefavirenz Glucuronide, periplasmatic
   8,14-Dihydroxyefavirenz Glucuronide [periplasm] + H+ [periplasm] => 8,14-Dihydroxyefavirenz Glucuronide [cytosol] + H+ [cytosol]

149. beta-glucuronidase reaction product export 8 14-Dihydroxyefavirenz, periplasmatic
   8,14-Dihydroxyefavirenz [cytosol] => 8,14-Dihydroxyefavirenz [periplasm]

150. 8,14-Dihydroxyefavirenz diffusion extracellular to periplasm
   8,14-Dihydroxyefavirenz [extracellular space] <=> 8,14-Dihydroxyefavirenz [periplasm]

151. 8-hydroxy-Efavirenz Glucuronide diffusion extracellular to periplasm
   8-hydroxy-Efavirenz Glucuronide [extracellular space] <=> 8-hydroxy-Efavirenz Glucuronide [periplasm]

152. Glucuronate transport in via proton symport 8-hydroxy-Efavirenz Glucuronide, periplasmatic
   8-hydroxy-Efavirenz Glucuronide [periplasm] + H+ [periplasm] => 8-hydroxy-Efavirenz Glucuronide [cytosol] + H+ [cytosol]

153. beta-glucuronidase reaction product export 8-hydroxy-Efavirenz, periplasmatic
   8-hydroxy-Efavirenz [cytosol] => 8-hydroxy-Efavirenz [periplasm]

154. 8-hydroxy-Efavirenz diffusion extracellular to periplasm
   8-hydroxy-Efavirenz [extracellular space] <=> 8-hydroxy-Efavirenz [periplasm]

155. N-Acetyl-5-Aminosalicylic Acid permease, periplasmatic
   N-Acetyl-5-Aminosalicylic Acid [cytosol] <=> N-Acetyl-5-Aminosalicylic Acid [periplasm]

156. N-Acetyl-5-Aminosalicylic Acid diffusion extracellular to periplasm
   N-Acetyl-5-Aminosalicylic Acid [extracellular space] <=> N-Acetyl-5-Aminosalicylic Acid [periplasm]

157. acetoacetate diffusion extracellular to periplasm
   Acetoacetate [extracellular space] <=> Acetoacetate [periplasm]

158. Acetoacetate Transport via Proton Symport, periplasmatic
   Acetoacetate [periplasm] + H+ [periplasm] <=> Acetoacetate [cytosol] + H+ [cytosol]

159. acetaldehyde diffusion extracellular to periplasm
   Acetaldehyde [extracellular space] <=> Acetaldehyde [periplasm]

160. Acetaldehyde Reversible Transport, periplasmatic
   Acetaldehyde [periplasm] <=> Acetaldehyde [cytosol]

161. N-acetyl-D-glucosamine diffusion extracellular to periplasm
   N-acetyl-D-glucosamine [extracellular space] <=> N-acetyl-D-glucosamine [periplasm]

162. N-Acetyl-D-glucosamine transport via PEP:Pyr PTS, periplasmatic
   N-acetyl-D-glucosamine [periplasm] + Phosphoenolpyruvate [cytosol] => N-acetyl-D-glucosamine 6-phosphate(2-) [cytosol] + Pyruvate [cytosol]

163. N-Acetylisoniazid permease, periplasmatic
   N-Acetylisoniazid [cytosol] <=> N-Acetylisoniazid [periplasm]

164. N-Acetylisoniazid diffusion extracellular to periplasm
   N-Acetylisoniazid [extracellular space] <=> N-Acetylisoniazid [periplasm]

165. Acetaminophen glucuronide diffusion extracellular to periplasm
   Acetaminophen glucuronide [extracellular space] <=> Acetaminophen glucuronide [periplasm]

166. Glucuronate transport in via proton symport Acetaminophen glucuronide, periplasmatic
   Acetaminophen glucuronide [periplasm] + H+ [periplasm] => Acetaminophen glucuronide [cytosol] + H+ [cytosol]

167. Acetaminophen Glucuronide diffusion extracellular to periplasm
   Acetaminophen Glucuronide [extracellular space] <=> Acetaminophen Glucuronide [periplasm]

168. Glucuronate transport in via proton symport Acetaminophen Glucuronide, periplasmatic
   Acetaminophen Glucuronide [periplasm] + H+ [periplasm] => Acetaminophen Glucuronide [cytosol] + H+ [cytosol]

169. beta-glucuronidase reaction product export Acetaminophen, periplasmatic
   acetaminophen/ paracetamol [cytosol] => acetaminophen/ paracetamol [periplasm]

170. acetaminophen/ paracetamol diffusion extracellular to periplasm
   acetaminophen/ paracetamol [extracellular space] <=> acetaminophen/ paracetamol [periplasm]

171. Acetyl 4-Aminobenzoylglycine Glucuronide diffusion extracellular to periplasm
   Acetyl 4-Aminobenzoylglycine Glucuronide [extracellular space] <=> Acetyl 4-Aminobenzoylglycine Glucuronide [periplasm]

172. Glucuronate transport in via proton symport Acetyl 4-Aminobenzoylglycine Glucuronide, periplasmatic
   Acetyl 4-Aminobenzoylglycine Glucuronide [periplasm] + H+ [periplasm] => Acetyl 4-Aminobenzoylglycine Glucuronide [cytosol] + H+ [cytosol]

173. beta-glucuronidase reaction product export Acetyl 4-Aminobenzoylglycine, periplasmatic
   Acetyl 4-Aminobenzoylglycine [cytosol] => Acetyl 4-Aminobenzoylglycine [periplasm]

174. Acetyl 4-Aminobenzoylglycine diffusion extracellular to periplasm
   Acetyl 4-Aminobenzoylglycine [extracellular space] <=> Acetyl 4-Aminobenzoylglycine [periplasm]

175. acetate diffusion extracellular to periplasm
   Acetate [extracellular space] <=> Acetate [periplasm]

176. acetate transporter, periplasmatic
   Acetate [periplasm] <=> Acetate [cytosol]

177. Adenosine diffusion extracellular to periplasm
   Adenosine [extracellular space] <=> Adenosine [periplasm]

178. Adenosine Transport Cnt3, periplasmatic
   Adenosine [periplasm] + H+ [periplasm] <=> Adenosine [cytosol] + H+ [cytosol]

179. Adenosylcobalamin diffusion extracellular to periplasm
   Adenosylcobalamin [extracellular space] <=> Adenosylcobalamin [periplasm]

180. Adenosylcobalamin transport via ABC system, periplasmatic
   Adenosylcobalamin [periplasm] + ATP [cytosol] + H2O [cytosol] => Adenosylcobalamin [cytosol] + ADP [cytosol] + H+ [cytosol] + phosphate [cytosol]

181. Release of B12 by SIMPle Diffusion, periplasmatic
   Adenosylcobalamin [cytosol] => Adenosylcobalamin [periplasm]

182. 2-Oxoglutarate diffusion extracellular to periplasm
   2-Oxoglutarate [extracellular space] <=> 2-Oxoglutarate [periplasm]

183. 2-oxoglutarate reversible transport via symport, periplasmatic
   2-Oxoglutarate [periplasm] + H+ [periplasm] <=> 2-Oxoglutarate [cytosol] + H+ [cytosol]

184. L-alanyl-L-aspartate diffusion extracellular to periplasm
   L-alanyl-L-aspartate [extracellular space] <=> L-alanyl-L-aspartate [periplasm]

185. L-alanyl-L-aspartate transport via ABC system, periplasmatic
   L-alanyl-L-aspartate [periplasm] + ATP [cytosol] + H2O [cytosol] => ADP [cytosol] + L-alanyl-L-aspartate [cytosol] + H+ [cytosol] + phosphate [cytosol]

186. L-alanyl-L-glutamine diffusion extracellular to periplasm
   L-alanyl-L-glutamine [extracellular space] <=> L-alanyl-L-glutamine [periplasm]

187. L-alanyl-L-glutamine transport via ABC system, periplasmatic
   L-alanyl-L-glutamine [periplasm] + ATP [cytosol] + H2O [cytosol] => ADP [cytosol] + L-alanyl-L-glutamine [cytosol] + H+ [cytosol] + phosphate [cytosol]

188. L-alanyl-L-glutamate diffusion extracellular to periplasm
   L-alanyl-L-glutamate [extracellular space] <=> L-alanyl-L-glutamate [periplasm]

189. L-alanyl-L-glutamate transport via ABC system, periplasmatic
   L-alanyl-L-glutamate [periplasm] + ATP [cytosol] + H2O [cytosol] => ADP [cytosol] + L-alanyl-L-glutamate [cytosol] + H+ [cytosol] + phosphate [cytosol]

190. L-alanylglycine diffusion extracellular to periplasm
   L-alanylglycine [extracellular space] <=> L-alanylglycine [periplasm]

191. L-alanylglycine transport via ABC system, periplasmatic
   L-alanylglycine [periplasm] + ATP [cytosol] + H2O [cytosol] => ADP [cytosol] + L-alanylglycine [cytosol] + H+ [cytosol] + phosphate [cytosol]

192. L-alanyl-L-histidine diffusion extracellular to periplasm
   L-alanyl-L-histidine [extracellular space] <=> L-alanyl-L-histidine [periplasm]

193. L-alanyl-L-histidine transport via ABC system, periplasmatic
   L-alanyl-L-histidine [periplasm] + ATP [cytosol] + H2O [cytosol] => ADP [cytosol] + L-alanyl-L-histidine [cytosol] + H+ [cytosol] + phosphate [cytosol]

194. L-alanyl-L-leucine diffusion extracellular to periplasm
   L-alanyl-L-leucine [extracellular space] <=> L-alanyl-L-leucine [periplasm]

195. L-alanyl-L-leucine transport via ABC system, periplasmatic
   L-alanyl-L-leucine [periplasm] + ATP [cytosol] + H2O [cytosol] => ADP [cytosol] + L-alanyl-L-leucine [cytosol] + H+ [cytosol] + phosphate [cytosol]

196. L-alanyl-L-threonine diffusion extracellular to periplasm
   L-alanyl-L-threonine [extracellular space] <=> L-alanyl-L-threonine [periplasm]

197. L-alanyl-L-threonine transport via ABC system, periplasmatic
   L-alanyl-L-threonine [periplasm] + ATP [cytosol] + H2O [cytosol] => ADP [cytosol] + L-alanyl-L-threonine [cytosol] + H+ [cytosol] + phosphate [cytosol]

198. D-alanine diffusion extracellular to periplasm
   D-alanine [extracellular space] <=> D-alanine [periplasm]

199. D-Alanine Transport via Proton Symport, periplasmatic
   D-alanine [periplasm] + H+ [periplasm] <=> D-alanine [cytosol] + H+ [cytosol]

200. L-alanine diffusion extracellular to periplasm
   L-alanine [extracellular space] <=> L-alanine [periplasm]

201. Transport of Alanine via Pat4, periplasmatic
   L-alanine [periplasm] <=> L-alanine [cytosol]

202. L-alanine transport in via proton symport, periplasmatic
   L-alanine [periplasm] + H+ [periplasm] => L-alanine [cytosol] + H+ [cytosol]

203. Allantoin diffusion extracellular to periplasm
   Allantoin [extracellular space] <=> Allantoin [periplasm]

204. Allatoin transport in via proton symport, periplasmatic
   Allantoin [periplasm] + H+ [periplasm] <=> Allantoin [cytosol] + H+ [cytosol]

205. 4-Hydroxyalprazolam Glucuronide diffusion extracellular to periplasm
   4-Hydroxyalprazolam Glucuronide [extracellular space] <=> 4-Hydroxyalprazolam Glucuronide [periplasm]

206. Glucuronate transport in via proton symport 4-Hydroxyalprazolam Glucuronide, periplasmatic
   4-Hydroxyalprazolam Glucuronide [periplasm] + H+ [periplasm] => 4-Hydroxyalprazolam Glucuronide [cytosol] + H+ [cytosol]

207. beta-glucuronidase reaction product export 4-Hydroxyalprazolam, periplasmatic
   4-Hydroxyalprazolam [cytosol] => 4-Hydroxyalprazolam [periplasm]

208. 4-Hydroxyalprazolam diffusion extracellular to periplasm
   4-Hydroxyalprazolam [extracellular space] <=> 4-Hydroxyalprazolam [periplasm]

209. Alpha-Hydroxyalprazolam Glucuronide diffusion extracellular to periplasm
   Alpha-Hydroxyalprazolam Glucuronide [extracellular space] <=> Alpha-Hydroxyalprazolam Glucuronide [periplasm]

210. Glucuronate transport in via proton symport Alpha-Hydroxyalprazolam Glucuronide, periplasmatic
   Alpha-Hydroxyalprazolam Glucuronide [periplasm] + H+ [periplasm] => Alpha-Hydroxyalprazolam Glucuronide [cytosol] + H+ [cytosol]

211. beta-glucuronidase reaction product export Alpha-Hydroxyalprazolam, periplasmatic
   Alpha-Hydroxyalprazolam [cytosol] => Alpha-Hydroxyalprazolam [periplasm]

212. Alpha-Hydroxyalprazolam diffusion extracellular to periplasm
   Alpha-Hydroxyalprazolam [extracellular space] <=> Alpha-Hydroxyalprazolam [periplasm]

213. Desmethylalfentanil Glucuronide (AM14 Glucuronide) diffusion extracellular to periplasm
   Desmethylalfentanil Glucuronide (AM14 Glucuronide) [extracellular space] <=> Desmethylalfentanil Glucuronide (AM14 Glucuronide) [periplasm]

214. Glucuronate transport in via proton symport Desmethylalfentanil Glucuronide (AM14 Glucuronide), periplasmatic
   Desmethylalfentanil Glucuronide (AM14 Glucuronide) [periplasm] + H+ [periplasm] => Desmethylalfentanil Glucuronide (AM14 Glucuronide) [cytosol] + H+ [cytosol]

215. beta-glucuronidase reaction product export Desmethylalfentanil (AM14), periplasmatic
   Desmethylalfentanil (AM14) [cytosol] => Desmethylalfentanil (AM14) [periplasm]

Subsystem: Transport, periplasmatic